99656.0 (lanl/friendlyNets): Streptomycin biosynthesis
Organism: [Clostridium] fimetarium
6 reactions and 7 genes.
The model file names no subsystems; reactions are grouped by the subsystem or pathway that their identifiers have in BiGG, VMH, KEGG or MetaCyc, so a group may be only a fragment of its pathway.

1. dTTP:alpha-D-glucose-1-phosphate thymidylyltransferase, EC 2.7.7.24
   Glucose-1-phosphate + TTP → PPi + dTDPglucose  (cytosol)
   Genes: MCM1405816.1 or MCM1406425.1

2. dTDPglucose 4,6-hydro-lyase, EC 4.2.1.46
   dTDPglucose → H2O + dTDP-4-oxo-6-deoxy-D-glucose  (cytosol)
   Genes: MCM1406426.1

3. dTDP-4-dehydro-6-deoxy-D-glucose 3,5-epimerase, EC 5.1.3.13
   dTDP-4-oxo-6-deoxy-D-glucose ⇌ dTDP-4-oxo-L-rhamnose  (cytosol)
   Genes: MCM1406615.1

4. dTDP-6-deoxy-L-mannose:NADP+ 4-oxidoreductase, EC 1.1.1.133
   dTDP-rhamnose + NADP ⇌ NADPH + H+ + dTDP-4-oxo-L-rhamnose  (cytosol)
   Genes: MCM1405938.1

5. 1D-myo-inositol-3-phosphate lyase (isomerizing), EC 5.5.1.4
   D-glucose-6-phosphate ⇌ Inositol 3-phosphate  (cytosol)
   Genes: MCM1405875.1

6. 1D-myo-Inositol 3-phosphate phosphohydrolase, EC 3.1.3.25
   Inositol 3-phosphate + H2O → Phosphate + L-Inositol  (cytosol)
   Genes: MCM1406411.1